Glycerophospholipid metabolism in Akkermansia muciniphila
Subsystem of 239935.2189 (emmamglass/ProbioticsAndWomensHealth), a genome-scale metabolic model of Akkermansia muciniphila. It holds 11 reactions and 9 genes.
The model file names no subsystems; reactions are grouped by the subsystem or pathway that their identifiers have in BiGG, VMH, KEGG or MetaCyc, so a group may be only a fragment of its pathway.
Gene identifiers with a prefix, such as amu:Amuc_1652, appear to be sequence matches in KEGG and can belong to other species.

1. Phsophatidyl-L-serine carboxy-lyase, EC 4.1.1.65
   ps_BS + H+ <-> Phosphatidylethanolamine + CO2  (cytosol)
   Genes: amu:Amuc_1652 or lbl:LBL_1850

2. Phosphatidylethanolamine phosphatidohydrolase, EC 3.1.4.4
   H2O + Phosphatidylethanolamine <-> H+ + Aminoethanol + 1,2-diacyl-sn-glycerol 3-phosphate  (cytosol)
   Genes: ppul:RO07_21795

3. CTP:phosphatidate cytidyltransferase, EC 2.7.7.41
   CTP + 1,2-diacyl-sn-glycerol 3-phosphate <-> PPi + CDP-diacylglycerol  (cytosol)
   Genes: amu:Amuc_1632

4. CDPdiacylglycerol:sn-glycerol-3-phosphate 3-phosphatidyltransferase, EC 2.7.8.5
   Glycerol-3-phosphate + CDP-diacylglycerol <-> Phosphatidylglycerophosphate + CMP + H+  (cytosol)
   Genes: amu:Amuc_0012

5. Phosphatidylglycerophosphate phosphohydrolase, EC 3.1.3.27
   H2O + Phosphatidylglycerophosphate <-> Phosphate + Phosphatidylglycerol  (cytosol)
   Genes: pvo:PVOR_22114

6. cardiolipin synthase, EC 2.7.8.-
   2 Phosphatidylglycerol <-> Glycerol + Cardiolipin  (cytosol)
   Genes: amu:Amuc_2033

7. Phosphatidylcholine phosphatidohydrolase, EC 3.1.4.4
   Lecithin + H2O <-> Choline + H+ + 1,2-diacyl-sn-glycerol 3-phosphate  (cytosol)
   Genes: ppul:RO07_21795

8. Cholinephosphate Cytidylyltransferase, EC 2.7.7.15
   Phosphocholine + CTP <-> CDPcholine + PPi  (cytosol)
   Genes: amu:Amuc_1747

9. 1.1.1.8-RXN, EC 1.1.1.94
   NAD + Glycerol-3-phosphate <-> NADH + H+ + Glycerone-phosphate  (cytosol)
   Genes: amu:Amuc_0795

10. Glycerol-3-Phosphate Dehydrogenase (Nad(P)+)-(Nadp), EC 1.1.1.94
   NADP + Glycerol-3-phosphate <-> NADPH + H+ + Glycerone-phosphate  (cytosol)
   Genes: amu:Amuc_0795

11. CTP:sn-glycerol-3-phosphate cytidylyltransferase, EC 2.7.7.39
   CTP + Glycerol-3-phosphate <-> CDPglycerol + PPi  (cytosol)

Genes: amu:Amuc_1652, lbl:LBL_1850, amu:Amuc_2033, amu:Amuc_0012, pvo:PVOR_22114, amu:Amuc_1747, amu:Amuc_0795, amu:Amuc_1632, ppul:RO07_21795